Cardiolipin Biosynthesis CL(i-15:0/17:0/i-17:0/a-25:0) (SMP0691896)

Organism: Rattus norvegicus
Category: Metabolite Pathway / Metabolic
Propagated by homology from SMP0237736

Summary:
Cardiolipin (CL) is an important component of the inner mitochondrial membrane where it constitutes about 20% of the total lipid composition. It is essential for the optimal function of numerous enzymes that are involved in mitochondrial energy metabolism (Wikipedia). Cardiolipin biosynthesis occurs mainly in the mitochondria, but there also exists an alternative synthesis route for CDP-diacylglycerol that takes place in the endoplasmic reticulum. This second route may supplement this pathway. All membrane-localized enzymes are coloured dark green in the image. First, dihydroxyacetone phosphate (or glycerone phosphate) from glycolysis is used by the cytosolic enzyme glycerol-3-phosphate dehydrogenase [NAD(+)] to synthesize sn-glycerol 3-phosphate. Second, the mitochondrial outer membrane enzyme glycerol-3-phosphate acyltransferase esterifies an acyl-group to the sn-1 position of sn-glycerol 3-phosphate to form 1-acyl-sn-glycerol 3-phosphate (lysophosphatidic acid or LPA). Third, the enzyme 1-acyl-sn-glycerol-3-phosphate acyltransferase converts LPA into phosphatidic acid (PA or 1,2-diacyl-sn-glycerol 3-phosphate) by esterifying an acyl-group to the sn-2 position of the glycerol backbone. PA is then transferred to the inner mitochondrial membrane to continue cardiolipin synthesis. Fourth, magnesium-dependent phosphatidate cytidylyltransferase catalyzes the conversion of PA into CDP-diacylglycerol. Fifth, CDP-diacylglycerol--glycerol-3-phosphate 3-phosphatidyltransferase synthesizes phosphatidylglycerophosphate (PGP). Sixth, phosphatidylglycerophosphatase and protein-tyrosine phosphatase dephosphorylates PGP to form phosphatidylglycerol (PG). Last, cardiolipin synthase catalyzes the synthesis of cardiolipin by transferring a phosphatidyl group from a second CDP-diacylglycerol to PG. It requires a divalent metal cation cofactor.

References:
PMID 15057822, PMID 22673903, PMID 15489334, PMID 15632090